One subsystem of AGORA2 Salmonella enterica subsp enterica serovar Newport str CVM 33953, a genome-scale metabolic model of Salmonella enterica subsp enterica serovar Newport str CVM 33953, version 2.01: 32 reactions and 52 genes.

reaction | equation | compartment | EC | gene rule | PMID
5-dehydro-D-gluconate reductase | 5-Dehydro-D-gluconate + proton + Nicotinamide adenine dinucleotide phosphate - reduced <=> D-gluconate + Nicotinamide adenine dinucleotide phosphate | cytosol | 1.1.1.69 | SEEN953_RS33080 or WP_000998688.1 | -
D-Glucono-1,5-lactone lactonohydrolase | Gluconolactone + Water <=> D-gluconate + proton | cytosol | 3.1.1.17 | WP_000210990.1 | -
Gluconate dehydratase | D-gluconate => 2-Dehydro-3-deoxy-D-gluconate + Water | cytosol | 4.2.1.39 | SEEN953_RS45735 or WP_001273729.1 | -
gluconokinase | ATP + D-gluconate => 6-Phospho-D-gluconate + ADP + proton | cytosol | 2.7.1.12 | (SEEN953_RS28535 or WP_000108342.1 or SEEN953_RS33070) or (WP_000108342.1 or SEEN953_RS33070 or SEEN953_RS28535) | -
6-phosphogluconate dehydratase | 6-Phospho-D-gluconate => 2-Dehydro-3-deoxy-D-gluconate 6-phosphate + Water | cytosol | 4.2.1.12 | 789645.3.4272_2.peg | -
2-dehydro-3-deoxy-phosphogluconate aldolase | 2-Dehydro-3-deoxy-D-gluconate 6-phosphate => Glyceraldehyde 3-phosphate + Pyruvate | cytosol | 4.1.2.14 | - | -
Transaldolase | Glyceraldehyde 3-phosphate + Sedoheptulose 7-phosphate <=> D-Erythrose 4-phosphate + D-Fructose 6-phosphate | cytosol | 2.2.1.2 | 789645.3.2493_41.peg or 789645.3.3310_41.peg | -
Sedoheptulose 1,7-bisphosphate D-glyceraldehyde-3-phosphate-lyase | Sedoheptulose 1,7-bisphosphate <=> Dihydroxyacetone phosphate + D-Erythrose 4-phosphate | cytosol | 4.1.2.13 | SEEN953_RS26195 or SEEN953_RS34245 | -
Transketolase | D-Erythrose 4-phosphate + D-xylulose 5-phosphate(2-) <=> D-Fructose 6-phosphate + Glyceraldehyde 3-phosphate | cytosol | 2.2.1.1 | 789645.3.2492_42.peg or 789645.3.3178_43.peg or 789645.3.3179_44.peg or 789645.3.384_42.peg or 789645.3.56_44.peg or 789645.3.57_43.peg | -
D-xylulose-5-phosphate:thiamin diphosphate glycolaldehydetransferase | proton + Thiamine diphosphate + D-xylulose 5-phosphate(2-) <=> alpha,beta-Dihydroxyethyl-ThDP + Glyceraldehyde 3-phosphate | cytosol | - | WP_000006777.1 | -
Transketolase | alpha-D-Ribose 5-phosphate + D-xylulose 5-phosphate(2-) <=> Glyceraldehyde 3-phosphate + Sedoheptulose 7-phosphate | cytosol | 2.2.1.1 | 789645.3.2492_42.peg or 789645.3.3178_43.peg or 789645.3.3179_44.peg or 789645.3.384_42.peg or 789645.3.56_44.peg or 789645.3.57_43.peg | -
ATPSedoheptulose 7-phosphate 1-phosphotransferase | ATP + Sedoheptulose 7-phosphate => ADP + proton + Sedoheptulose 1,7-bisphosphate | cytosol | 2.7.1.11 | SEEN953_RS30520 | -
Phosphogluconate Dehydrogenase | 6-Phospho-D-gluconate + Nicotinamide adenine dinucleotide phosphate => Carbon dioxide + Nicotinamide adenine dinucleotide phosphate - reduced + D-ribulose 5-phosphate(2-) | cytosol | 1.1.1.351, 1.1.1.44 | 789645.3.2163_18.peg | -
Ribulose 5-Phosphate 3-Epimerase | D-ribulose 5-phosphate(2-) <=> D-xylulose 5-phosphate(2-) | cytosol | 5.1.3.1 | (SEEN953_RS30605 or SEEN953_RS28260 or WP_000816284.1) or (SEEN953_RS34500 or WP_001533109.1) | -
Ribose-5-Phosphate Isomerase | alpha-D-Ribose 5-phosphate <=> D-ribulose 5-phosphate(2-) | cytosol | 5.3.1.6 | - | -
Deoxyribokinase | ATP + 2-deoxy-D-ribose => 2-deoxy-D-ribose 5-phosphate(2-) + ADP + proton | cytosol | 2.7.1.15 | SEEN953_RS46150 or WP_001520529.1 or WP_000350272.1 or WP_000844728.1 or SEEN953_RS42710 | -
Deoxyribose-Phosphate Aldolase | 2-deoxy-D-ribose 5-phosphate(2-) => Acetaldehyde + Glyceraldehyde 3-phosphate | cytosol | 4.1.2.4 | - | -
2-Deoxy-D-Ribose 1-Phosphate 1, 5-Phosphomutase Ec:5.4.2.7 | 2-Deoxy-D-ribose 1-phosphate <=> 2-deoxy-D-ribose 5-phosphate(2-) | cytosol | 5.4.2.7 | (WP_000816454.1 or SEEN953_RS39810) or SEEN953_RS43070 | -
glucose 6-phosphate dehydrogenase | D-Glucose 6-phosphate + Nicotinamide adenine dinucleotide phosphate => 6-phospho-D-glucono-1,5-lactone + proton + Nicotinamide adenine dinucleotide phosphate - reduced | cytosol | - | SEEN953_RS44440 or (WP_000301711.1 or WP_000240832.1) | -
6-Phosphogluconolactonase | 6-phospho-D-glucono-1,5-lactone + Water => 6-Phospho-D-gluconate + proton | cytosol | 3.1.1.31 | 789645.3.18_32.peg | -
Glucose dehydrogenase (ubiquinone-8 as acceptor), periplasmatic | D-glucose [periplasm] + Water [periplasm] + Ubiquinone-8 [cytosol] => D-gluconate [periplasm] + proton [periplasm] + Ubiquinol-8 [cytosol] | several | - | - | -
beta-D-Glucose:quinone 1-oxoreductase (menaquinone) | beta D-glucose + Menaquinone 8 <=> Gluconolactone + Menaquinol 8 | cytosol | - | 789645.3.108_17.peg or 789645.3.4419_17.peg | -
beta-D-Glucose:quinone 1-oxoreductase (ubiquinone), irreversible | beta D-glucose + Ubiquinone-8 => Gluconolactone + Ubiquinol-8 | cytosol | - | 789645.3.108_17.peg or 789645.3.4419_17.peg | -
ATP:Sedoheptulose 1-Phosphotransferase | Sedoheptulose + ATP <=> Sedoheptulose 1-phosphate + ADP + proton | cytosol | 2.7.1.3 | SEEN953_RS25355 | -
L-idonate 5-dehydrogenase | 5-Dehydro-D-gluconate + proton + Nicotinamide adenine dinucleotide - reduced <=> L-Idonate + Nicotinamide adenine dinucleotide | cytosol | 1.1.1.264 | (WP_000453350.1 or SEEN953_RS33075) or (WP_000453350.1 or SEEN953_RS33075) | -
L-indonate 5-dehydrogenase (NADP) | 5-Dehydro-D-gluconate + proton + Nicotinamide adenine dinucleotide phosphate - reduced => L-Idonate + Nicotinamide adenine dinucleotide phosphate | cytosol | 1.1.1.264 | (WP_000453350.1 or SEEN953_RS33075) or (SEEN953_RS33075 or WP_000453350.1) | -
Phosphopentomutase | alpha-D-Ribose 1-phosphate <=> alpha-D-Ribose 5-phosphate | cytosol | 5.4.2.-, 5.4.2.2, 5.4.2.7 | (SEEN953_RS39810 or WP_000816454.1) or SEEN953_RS43070 | -
Phosphoribosylpyrophosphate Synthetase | ATP + alpha-D-Ribose 5-phosphate <=> AMP + proton + 5-Phospho-alpha-D-ribose 1-diphosphate | cytosol | 2.7.6.1 | (SEEN953_RS43905 or WP_001518537.1) or WP_000226838.1 | -
Ribokinase | ATP + D-ribose => ADP + proton + alpha-D-Ribose 5-phosphate | cytosol | 2.7.1.15 | WP_001520529.1 or SEEN953_RS46150 or SEEN953_RS42710 or WP_000844728.1 or WP_000350272.1 | -
D-Ribulokinase | ATP + D-ribulose => ADP + proton + D-ribulose 5-phosphate(2-) | cytosol | 2.7.1.47 | (WP_000951817.1 or SEEN953_RS45480) or (WP_001182166.1 or SEEN953_RS34215) | -
L-ribulokinase (L-ribulose) | ATP + L-Ribulose => ADP + proton + L-Ribulose 5-phosphate | cytosol | 2.7.1.16 | WP_000951817.1 or SEEN953_RS45480 | -
Xylulokinase | ATP + D-xylulose => ADP + proton + D-xylulose 5-phosphate(2-) | cytosol | 2.7.1.17 | SEEN953_RS29120 | -

Genes: SEEN953_RS33080, WP_000998688.1, SEEN953_RS46150, WP_001520529.1, WP_000350272.1, WP_000844728.1, SEEN953_RS42710, 789645.3.4272_2.peg, SEEN953_RS26195, SEEN953_RS34245, WP_000210990.1, SEEN953_RS44440, WP_000301711.1, WP_000240832.1, SEEN953_RS45735, WP_001273729.1, 789645.3.2163_18.peg, SEEN953_RS28535, WP_000108342.1, SEEN953_RS33070, 789645.3.108_17.peg, 789645.3.4419_17.peg, SEEN953_RS25355, WP_000453350.1, SEEN953_RS33075, SEEN953_RS30520, 789645.3.18_32.peg, SEEN953_RS39810, WP_000816454.1, SEEN953_RS43070, SEEN953_RS43905, WP_001518537.1, WP_000226838.1, WP_000951817.1, SEEN953_RS45480, WP_001182166.1, SEEN953_RS34215, SEEN953_RS30605, SEEN953_RS28260, WP_000816284.1, SEEN953_RS34500, WP_001533109.1, 789645.3.2493_41.peg, 789645.3.3310_41.peg, WP_000006777.1, 789645.3.2492_42.peg, 789645.3.3178_43.peg, 789645.3.3179_44.peg, 789645.3.384_42.peg, 789645.3.56_44.peg, 789645.3.57_43.peg, SEEN953_RS29120

Subsystem: Pentose phosphate pathway